One subsystem of AGORA2 Streptococcus pneumoniae SPN1041, a genome-scale metabolic model of Streptococcus pneumoniae SPN1041, version 2.01: 3 reactions and 2 genes.

1. Phosphoglycolate Phosphatase, EC 3.1.3.18
   2-phosphonatoglycolate(3-) + H2O → glycolate + phosphate  (cytosol)
   Genes: SPN1041_RS10450
   MetaNetX MNXR4193

2. tartronate semialdehyde reductase irreversible
   2-Hydroxy-3-oxopropanoate + H+ + NADH → D-glycerate + NAD+  (cytosol)
   Genes: SPN1041_RS05785

3. tartronate semialdehyde reductase, NADP, EC 1.1.1.60
   2-Hydroxy-3-oxopropanoate + H+ + NADPH ⇌ D-glycerate + NADP+  (cytosol)
   Genes: SPN1041_RS05785
   MetaNetX MNXR6034

Genes: SPN1041_RS10450, SPN1041_RS05785

Subsystem: Glyoxylate and dicarboxylate metabolism